Glycolysis / Gluconeogenesis in an organism or community that the file does not name
Subsystem of B_stercoris (behzadk/ParaGEM), a genome-scale metabolic model of an organism or community that the file does not name. It holds 18 reactions and 27 genes.
The model file names no subsystems; reactions are grouped by the subsystem or pathway that their identifiers have in BiGG, VMH, KEGG or MetaCyc, so a group may be only a fragment of its pathway.

- Ethanol + NADP+ ⇌ Acetaldehyde + H+ + NADPH in the cytosol. Alcohol dehydrogenase (ethanol, NADP) (EC 1.1.1.1, 1.1.1.184, 1.1.1.2), encoded by EPH18462_1.
- D-Glycerate 2-phosphate ⇌ H2O + Phosphoenolpyruvate in the cytosol. Enolase (EC 4.2.1.11), encoded by EPH18548_1.
- ADP + H+ + Phosphoenolpyruvate → ATP + Pyruvate in the cytosol. Pyruvate kinase (EC 2.7.1.40), encoded by EPH21559_1 or EPH21813_1.
- NAD+ + Dihydrolipolprotein → H+ + NADH + Lipoylprotein in the cytosol. Glycine-cleavage complex (EC 1.8.1.4), encoded by EPH20444_1 or EPH21729_1.
- D-Glycerate 2-phosphate ⇌ 3-Phospho-D-glycerate in the cytosol. Phosphoglycerate mutase (EC 5.4.2.12), encoded by EPH18583_1 or EPH19565_1 or EPH21610_1 or EPH22022_1.
- 3-Phospho-D-glycerate + ATP ⇌ 3-Phospho-D-glyceroyl phosphate + ADP in the cytosol. Phosphoglycerate kinase (EC 2.7.2.3), encoded by EPH20925_1.
- Glyceraldehyde 3-phosphate + NAD+ + Phosphate ⇌ 3-Phospho-D-glyceroyl phosphate + H+ + NADH in the cytosol. Glyceraldehyde-3-phosphate dehydrogenase (EC 1.2.1.59), encoded by EPH20638_1.
- D-Fructose 1,6-bisphosphate ⇌ Dihydroxyacetone phosphate + Glyceraldehyde 3-phosphate in the cytosol. Fructose-bisphosphate aldolase (EC 4.1.2.13), encoded by EPH18539_1 or EPH18584_1.
- Dihydroxyacetone phosphate ⇌ Glyceraldehyde 3-phosphate in the cytosol. Triose-phosphate isomerase (EC 5.3.1.1), encoded by EPH20726_1 or EPH20925_1.
- D-Fructose 1,6-bisphosphate + H2O → D-Fructose 6-phosphate + Phosphate in the cytosol. Fructose-bisphosphatase (EC 3.1.3.11), encoded by EPH19268_1.
- ATP + D-Fructose 6-phosphate → ADP + D-Fructose 1,6-bisphosphate + H+ in the cytosol. Phosphofructokinase (EC 2.7.1.11), encoded by EPH18580_1 or EPH20484_1 or EPH21557_1.
- D-Fructose 6-phosphate + Diphosphate → D-Fructose 1,6-bisphosphate + H+ + Phosphate in the cytosol. Phosphofructokinase (ppi-dependent (EC 2.7.1.90), encoded by EPH21200_1.
- D-Glucose 6-phosphate ⇌ D-Fructose 6-phosphate in the cytosol. Glucose-6-phosphate isomerase (EC 5.3.1.9), encoded by EPH20547_1.
- D-Glucose 6-phosphate + H2O → D-Glucose + Phosphate in the cytosol. Glucose-6-phosphate phosphatase (EC 3.1.3.9), encoded by EPH19548_1.
- ATP + D-Glucose → ADP + D-Glucose 6-phosphate + H+ in the cytosol. Hexokinase (D-glucose:ATP) (EC 2.7.1.2), encoded by EPH20756_1 or EPH21361_1.
- Glycogen + Phosphate → D-Glucose 1-phosphate in the cytosol. Glycogen phosphorylase, encoded by EPH16734_1 or EPH20632_1.
- ATP + D-Glucose 1-phosphate + H+ → ADPglucose + Diphosphate in the cytosol. Glucose-1-phosphate adenylyltransferase (EC 2.7.7.27), no gene assigned.
- ADPglucose → ADP + Glycogen + H+ in the cytosol. Glycogen synthase (ADPGlc) (EC 2.4.1.21), encoded by EPH20628_1.

Genes: EPH18462_1, EPH18548_1, EPH18539_1, EPH18584_1, EPH19268_1, EPH19548_1, EPH20638_1, EPH20444_1, EPH21729_1, EPH16734_1, EPH20632_1, EPH20628_1, EPH20756_1, EPH21361_1, EPH18580_1, EPH20484_1, EPH21557_1, EPH21200_1, EPH20547_1, EPH20925_1, EPH18583_1, EPH19565_1, EPH21610_1, EPH22022_1, EPH21559_1, EPH21813_1, EPH20726_1